One subsystem of v4.1.2 (Halion1/dFBA-Y.lipo), a genome-scale metabolic model of Yarrowia lipolytica: 401 reactions and 246 genes (part 2 of 4).

- H2O + L-arginine -> ornithine + urea in the cytoplasm. arginase (EC 3.5.3.1), encoded by YALI0E07535g. Reaction included due to orthology and bidirectional BLAST with S. cerevisiae gene, added by getModelFromHomology
- carbamoyl phosphate + ornithine -> H+ + L-citrulline + phosphate in the cytoplasm. ornithine carbamoyltransferase (EC 2.1.3.3), encoded by YALI0D14894g. Reaction included due to orthology and bidirectional BLAST with S. cerevisiae gene, added by getModelFromHomology
- ATP + L-aspartate + L-citrulline <-> (N(omega)-L-arginino)succinic acid + AMP + diphosphate + H+ in the cytoplasm. argininosuccinate synthase (EC 6.3.4.5), no gene assigned. PMID 35347. KEGG R01954. Identified by MENECO to produce biomass components
- H+ + ornithine -> carbon dioxide + putrescine in the cytoplasm. ornithine decarboxylase (EC 4.1.1.17), encoded by YALI0B11330g. Reaction included due to bidirectional BLAST with S. cerevisiae gene, added by getModelFromHomology
- H2O + L-histidinol phosphate -> phosphate + L-histidinol in the cytoplasm. histidinol-phosphatase (EC 3.1.3.15), encoded by YALI0E05049g. KEGG R03013. Identified by MENECO to produce biomass components
- H2O + 2 NAD + L-histidinol -> 3 H+ + L-histidine + 2 NADH in the cytoplasm. histidinol dehydrogenase (EC 1.1.1.23, 3.5.4.19, 3.6.1.31), encoded by YALI0A15950g. KEGG R01158. Reaction included due to bidirectional BLAST with S. cerevisiae gene, added by getModelFromHomology
- ATP + H+ + L-2-aminoadipate + NADPH -> AMP + diphosphate + L-allysine + NADP(+) in the cytoplasm. L-aminoadipate-semialdehyde dehydrogenase (NADPH) (EC 1.2.1.31, 1.2.1.95, 2.7.8.7), encoded by YALI0E06457g and YALI0E09306g. PMID 3928261. Reaction included due to orthology with S. cerevisiae gene, added by getModelFromHomology
- ATP + shikimate -> 3-phosphoshikimic acid + ADP + H+ in the cytoplasm. shikimate kinase (EC 1.1.1.25, 2.5.1.19, 2.7.1.71, 4.2.1.10, 4.2.3.4), encoded by YALI0F12639g. PMID 6355828. KEGG R02412. Reaction included due to orthology and bidirectional BLAST with S. cerevisiae gene, added by getModelFromHomology
- glyceraldehyde 3-phosphate + sedoheptulose 7-phosphate <-> D-erythrose 4-phosphate + D-fructose 6-phosphate in the cytoplasm. transaldolase (EC 2.2.1.2), encoded by YALI0F15587g. PMID 8300619. Reaction included due to orthology and bidirectional BLAST with S. cerevisiae gene, added by getModelFromHomology
- D-erythrose 4-phosphate + D-xylulose 5-phosphate <-> D-fructose 6-phosphate + glyceraldehyde 3-phosphate in the cytoplasm. transketolase 2 (EC 2.2.1.1), encoded by YALI0E06479g. Reaction included due to orthology and bidirectional BLAST with S. cerevisiae gene, added by getModelFromHomology
- D-glucose 6-phosphate <-> D-fructose 6-phosphate in the cytoplasm. glucose-6-phosphate isomerase (EC 5.3.1.9), encoded by YALI0F07711g. PMID 8435847. KEGG R00771. Reaction included due to orthology and bidirectional BLAST with S. cerevisiae gene, added by getModelFromHomology
- D-mannose 6-phosphate <-> D-fructose 6-phosphate in the cytoplasm. mannose-6-phosphate isomerase (EC 5.3.1.8), encoded by YALI0B18348g. KEGG R00772. Reaction included due to orthology and bidirectional BLAST with S. cerevisiae gene, added by getModelFromHomology
- ATP + D-fructose 6-phosphate -> ADP + D-fructose 1,6-bisphosphate + H+ in the cytoplasm. phosphofructokinase (EC 2.7.1.11), encoded by YALI0D16357g and YALI0D16357g. PMID 3007939. KEGG R00756. Reaction included due to bidirectional BLAST with S. cerevisiae gene, added by getModelFromHomology
- D-fructose 1,6-bisphosphate + H2O -> D-fructose 6-phosphate + phosphate in the cytoplasm. fructose-bisphosphatase (EC 3.1.3.11), encoded by YALI0A15972g. KEGG R00762. Reaction included due to orthology and bidirectional BLAST with S. cerevisiae gene, added by getModelFromHomology
- glyceraldehyde 3-phosphate + NAD + phosphate <-> 1,3-bisphospho-D-glycerate + H+ + NADH in the cytoplasm. glyceraldehyde-3-phosphate dehydrogenase (EC 1.2.1.12), encoded by YALI0C06369g. PMID 3905788. Reaction included due to orthology and bidirectional BLAST with S. cerevisiae gene, added by getModelFromHomology
- 1,3-bisphospho-D-glycerate <-> 2,3-bisphospho-D-glyceric acid + H+ in the cytoplasm. diphosphoglyceromutase (EC 5.4.2.11), encoded by YALI0B02728g. PMID 6313356. KEGG R01662. Reaction included due to orthology and bidirectional BLAST with S. cerevisiae gene, added by getModelFromHomology
- 1,3-bisphospho-D-glycerate + ADP <-> 3-phosphoglycerate + ATP in the cytoplasm. phosphoglycerate kinase (EC 2.7.2.3), encoded by YALI0D12400g. PMID 6347186. KEGG R01512. Reaction included due to bidirectional BLAST with S. cerevisiae gene, added by getModelFromHomology
- 3-phosphoglycerate <-> 2-phospho-D-glyceric acid in the cytoplasm. phosphoglycerate mutase (EC 5.4.2.11), encoded by YALI0B02728g. PMID 3033435. KEGG R01518. Reaction included due to orthology and bidirectional BLAST with S. cerevisiae gene, added by getModelFromHomology
- D-xylulose 5-phosphate + ribose-5-phosphate <-> glyceraldehyde 3-phosphate + sedoheptulose 7-phosphate in the cytoplasm. transketolase 1 (EC 2.2.1.1), encoded by YALI0E06479g. PMID 8268320. Reaction included due to orthology and bidirectional BLAST with S. cerevisiae gene, added by getModelFromHomology
- dihydroxyacetone phosphate <-> glyceraldehyde 3-phosphate in the cytoplasm. triose-phosphate isomerase (EC 5.3.1.1), encoded by YALI0F05214g. PMID 6759603. Reaction included due to orthology and bidirectional BLAST with S. cerevisiae gene, added by getModelFromHomology
- ATP + sedoheptulose 7-phosphate -> ADP + H+ + sedoheptulose 1,7-bisphosphate in the cytoplasm. phosphofructokinase (s7p) (EC 2.7.1.11), encoded by YALI0D16357g and YALI0D16357g. KEGG R01843. Reaction included due to bidirectional BLAST with S. cerevisiae gene, added by getModelFromHomology
- sedoheptulose 1,7-bisphosphate -> phosphate + sedoheptulose 7-phosphate in the cytoplasm. sedoheptulose bisphosphatase (EC 3.1.3.37), encoded by YALI0D09229g. PMID 21663798, 22672422. KEGG R01845. Reaction included due to orthology and bidirectional BLAST with S. cerevisiae gene, added by getModelFromHomology
- ATP + PRPP -> diphosphate + 5-phosphoribosyl-ATP in the cytoplasm. ATP phosphoribosyltransferase (EC 2.4.2.17), encoded by YALI0C05170g. KEGG R01071. Reaction included due to bidirectional BLAST with S. cerevisiae gene, added by getModelFromHomology
- H2O + 5-phosphoribosyl-ATP -> diphosphate + H+ + 1-(5-phosphoribosyl)-5'-AMP in the cytoplasm. phosphoribosyl-ATP pyrophosphatase (EC 1.1.1.23, 3.5.4.19, 3.6.1.31), encoded by YALI0A15950g. KEGG R04035. Reaction included due to bidirectional BLAST with S. cerevisiae gene, added by getModelFromHomology
- H2O + 1-(5-phosphoribosyl)-5'-AMP -> 1-(5-phospho-D-ribosyl)-5-[(5-phospho-D-ribosylamino)methylideneamino]imidazole-4-carboxamide in the cytoplasm. phosphoribosyl-AMP cyclohydrolase (EC 1.1.1.23, 3.5.4.19, 3.6.1.31), encoded by YALI0A15950g. PMID 7049842. KEGG R04037. Reaction included due to bidirectional BLAST with S. cerevisiae gene, added by getModelFromHomology
- 1-(5-phospho-D-ribosyl)-5-[(5-phospho-D-ribosylamino)methylideneamino]imidazole-4-carboxamide -> 5-[(5-phospho-1-deoxy-D-ribulos-1-ylamino)methylideneamino]-1-(5-phospho-D-ribosyl)imidazole-4-carboxamide in the cytoplasm. 1-(5-phosphoribosyl)-5-[(5-phosphoribosylamino)methylideneamino)imidazole-4-carboxamide isomerase (EC 5.3.1.16), encoded by YALI0F05192g. KEGG R04640. Reaction included due to orthology and bidirectional BLAST with S. cerevisiae gene, added by getModelFromHomology
- 5-[(5-phospho-1-deoxy-D-ribulos-1-ylamino)methylideneamino]-1-(5-phospho-D-ribosyl)imidazole-4-carboxamide + L-glutamine -> AICAR + D-erythro-1-(imidazol-4-yl)glycerol 3-phosphate + H+ + L-glutamate in the cytoplasm. Imidazole-glycerol-3-phosphate synthase (EC 2.4.2.-, 4.1.3.-), encoded by YALI0C07128g. KEGG R04558. Reaction included due to orthology and bidirectional BLAST with S. cerevisiae gene, added by getModelFromHomology
- D-erythro-1-(imidazol-4-yl)glycerol 3-phosphate -> 3-(imidazol-4-yl)-2-oxopropyl dihydrogen phosphate + H2O in the cytoplasm. imidazoleglycerol-phosphate dehydratase (EC 4.2.1.19), encoded by YALI0E33957g. KEGG R03457. Reaction included due to orthology and bidirectional BLAST with S. cerevisiae gene, added by getModelFromHomology
- guanine + PRPP -> diphosphate + GMP in the cytoplasm. guanine phosphoribosyltransferase (EC 2.4.2.8), encoded by YALI0E16753g. KEGG R01229. Reaction included due to orthology and bidirectional BLAST with S. cerevisiae gene, added by getModelFromHomology
- hypoxanthine + PRPP -> diphosphate + IMP in the cytoplasm. hypoxanthine phosphoribosyltransferase (Hypoxanthine) (EC 2.4.2.8), encoded by YALI0E16753g. KEGG R01132. Reaction included due to orthology and bidirectional BLAST with S. cerevisiae gene, added by getModelFromHomology
- H2O + L-glutamine + PRPP -> 5-phosphoribosylamine + diphosphate + L-glutamate in the cytoplasm. phosphoribosylpyrophosphate amidotransferase (EC 2.4.2.14), encoded by YALI0B15304g. KEGG R01072. Reaction included due to orthology and bidirectional BLAST with S. cerevisiae gene, added by getModelFromHomology
- D-ribulose 5-phosphate <-> D-xylulose 5-phosphate in the cytoplasm. ribulose 5-phosphate 3-epimerase (EC 5.1.3.1), encoded by YALI0C11880g. PMID 9032985. KEGG R01529. Reaction included due to orthology and bidirectional BLAST with S. cerevisiae gene, added by getModelFromHomology
- isopentenyl diphosphate <-> prenyl diphosphate in the cytoplasm. isopentenyl-diphosphate D-isomerase (EC 5.3.3.2), encoded by YALI0F04015g. KEGG R01123. Reaction included due to orthology and bidirectional BLAST with S. cerevisiae gene, added by getModelFromHomology
- (R)-mevalonate + CTP -> (R)-5-phosphomevalonic acid + CDP + H+ in the cytoplasm. mevalonate kinase (ctp) (EC 2.7.1.36), encoded by YALI0B16038g. Reaction included due to orthology with S. cerevisiae gene, added by getModelFromHomology
- ATP + CDP -> ADP + CTP in the cytoplasm. nucleoside diphosphate kinase (EC 2.7.4.6), encoded by YALI0F09229g. KEGG R00570. Reaction included due to orthology with S. cerevisiae gene, added by getModelFromHomology
- (R)-mevalonate + GTP -> (R)-5-phosphomevalonic acid + GDP + H+ in the cytoplasm. mevalonate kinase (gtp) (EC 2.7.1.36), encoded by YALI0B16038g. Reaction included due to orthology with S. cerevisiae gene, added by getModelFromHomology
- (R)-mevalonate + UTP -> (R)-5-phosphomevalonic acid + H+ + UDP in the cytoplasm. mevalonate kinase (UTP) (EC 2.7.1.36), encoded by YALI0B16038g. Reaction included due to orthology with S. cerevisiae gene, added by getModelFromHomology
- acetyl-CoA + ATP + bicarbonate -> ADP + H+ + malonyl-CoA + phosphate in the cytoplasm. acetyl-CoA carboxylase, reaction (EC 6.3.4.14), encoded by YALI0E30591g and YALI0C11407g. KEGG R00742. Reaction included due to orthology and bidirectional BLAST with S. cerevisiae gene, added by getModelFromHomology
- acetyl-CoA + glyoxylate + H2O -> (S)-malate + coenzyme A + H+ in the cytoplasm. malate synthase (EC 2.3.3.9), encoded by YALI0D19140g or YALI0E15708g. KEGG R00472.
- D-erythrose 4-phosphate + H2O + phosphoenolpyruvate -> 7-phospho-2-dehydro-3-deoxy-D-arabino-heptonic acid + phosphate in the mitochondrion. 2-deoxy-D-arabino-heptulosonate 7-phosphate synthetase (EC 2.5.1.54), encoded by YALI0B20020g or YALI0C06952g. KEGG R01826.
- 2-hexaprenyl-6-methoxyphenol + oxygen -> 2-hexaprenyl-6-methoxy-1,4-benzoquinone + H2O in the mitochondrion. 2-hexaprenyl-6-methoxyphenol monooxygenase (EC 1.14.13.-, 2.1.1.114, 2.1.1.201, 2.1.1.64, 2.7.-.-), encoded by YALI0F27247g and YALI0B15664g and YALI0A09042g and YALI0F27313g and YALI0C18205g and YALI0B15884g and YALI0E15224g. PMID 15792955. KEGG R04982. Reaction included due to orthology and bidirectional BLAST with S. cerevisiae gene, added by getModelFromHomology, manual curated grRules
- 2-hexaprenyl-6-methoxy-1,4-benzoquinone + S-adenosyl-L-methionine -> 2-hexaprenyl-6-methoxy-3-methyl-1,4-benzoquinone + H+ + S-adenosyl-L-homocysteine in the mitochondrion. 2-hexaprenyl-6-methoxy-1,4-benzoquinone methyltransferase (EC 1.14.13.-, 2.1.1.114, 2.1.1.201, 2.1.1.64, 2.7.-.-), encoded by YALI0F27247g and YALI0B15664g and YALI0A09042g and YALI0F27313g and YALI0C18205g and YALI0B15884g and YALI0E15224g. PMID 15792955. KEGG R04983. Reaction included due to orthology and bidirectional BLAST with S. cerevisiae gene, added by getModelFromHomology, manual curated grRules
- 2-hexaprenyl-6-methoxy-3-methyl-1,4-benzoquinone + H+ + NADH + oxygen -> 2-hexaprenyl-5-hydroxy-6-methoxy-3-methyl-1,4-benzoquinone + H2O + NAD in the mitochondrion. quinone oxidoreductase (EC 1.14.13.-, 2.1.1.114, 2.1.1.201, 2.1.1.64, 2.7.-.-), encoded by YALI0F27247g and YALI0B15664g and YALI0A09042g and YALI0F27313g and YALI0C18205g and YALI0B15884g and YALI0E15224g. Reaction included due to orthology and bidirectional BLAST with S. cerevisiae gene, added by getModelFromHomology, manual curated grRules
- 2-hexaprenyl-5-hydroxy-6-methoxy-3-methyl-1,4-benzoquinone + H+ + S-adenosyl-L-methionine -> S-adenosyl-L-homocysteine + ubiquinol-6 in the mitochondrion. hexaprenyldihydroxybenzoate methyltransferase (EC 1.14.13.-, 2.1.1.114, 2.1.1.201, 2.1.1.64, 2.7.-.-), encoded by YALI0F27247g and YALI0B15664g and YALI0A09042g and YALI0F27313g and YALI0C18205g and YALI0B15884g and YALI0E15224g. Reaction included due to orthology and bidirectional BLAST with S. cerevisiae gene, added by getModelFromHomology, manual curated grRules
- (2S)-2-isopropyl-3-oxosuccinate + H+ -> 4-methyl-2-oxopentanoate + carbon dioxide in the mitochondrion. 2-oxo-4-methyl-3-carboxypentanoate decarboxylation (EC 2.6.1.42), encoded by YALI0D01265g. KEGG R01652. Reaction included due to orthology and bidirectional BLAST with S. cerevisiae gene, added by getModelFromHomology
- 2-oxoglutarate + L-leucine <-> 4-methyl-2-oxopentanoate + L-glutamate in the mitochondrion. leucine transaminase (EC 2.6.1.42), encoded by YALI0D01265g. PMID 8798704. KEGG R01090. Reaction included due to orthology and bidirectional BLAST with S. cerevisiae gene, added by getModelFromHomology
- 2-acetamido-5-oxopentanoate + L-glutamate -> 2-oxoglutarate + N(2)-acetyl-L-ornithine in the mitochondrion. acteylornithine transaminase (EC 2.6.1.11), encoded by YALI0D22847g. KEGG R02283. Reaction included due to orthology and bidirectional BLAST with S. cerevisiae gene, added by getModelFromHomology
- 2-oxoglutarate + L-isoleucine <-> (S)-3-methyl-2-oxopentanoate + L-glutamate in the mitochondrion. isoleucine transaminase (EC 2.6.1.42), encoded by YALI0D01265g. PMID 8798704. KEGG R02199. Reaction included due to orthology and bidirectional BLAST with S. cerevisiae gene, added by getModelFromHomology
- L-glutamate + oxaloacetate -> 2-oxoglutarate + L-aspartate in the mitochondrion. aspartate transaminase (EC 2.6.1.1), encoded by YALI0B02178g or YALI0F29337g. PMID 1482685. KEGG R00355. Reaction included due to orthology with S. cerevisiae gene
- 2-oxoglutarate + erythro-4-hydroxy-L-glutamic acid -> L-glutamate + 4-hydroxy-2-oxoglutarate in the mitochondrion. L-erythro-4-hydroxyglutamate:2-oxoglutarate aminotransferase (EC 2.6.1.1), encoded by YALI0B02178g or YALI0F29337g. Reaction included due to orthology with S. cerevisiae gene
- ATP + L-glutamate + tRNA(Glu), mitchondrial -> AMP + diphosphate + Glu-tRNA(Glu) in the mitochondrion. glutamyl-tRNA synthetase (EC 6.1.1.17), encoded by YALI0E17919g. PMID 7607232. KEGG R05578. Reaction included due to orthology and bidirectional BLAST with S. cerevisiae gene, added by getModelFromHomology
- acetyl-CoA + L-glutamate -> coenzyme A + H+ + N-acetyl-L-glutamate in the mitochondrion. N-acteylglutamate synthase (EC 2.3.1.1, 2.3.1.35), encoded by YALI0E13057g. KEGG R00259. Reaction included due to bidirectional BLAST with S. cerevisiae gene, added by getModelFromHomology
- ATP + N-acetyl-L-glutamate -> ADP + N-acetyl-L-gamma-glutamyl phosphate in the mitochondrion. acetylglutamate kinase (EC 1.2.1.38, 2.7.2.8), encoded by YALI0B17666g. KEGG R02649. Reaction included due to orthology and bidirectional BLAST with S. cerevisiae gene, added by getModelFromHomology
- H+ + N-acetyl-L-gamma-glutamyl phosphate + NADPH -> 2-acetamido-5-oxopentanoate + NADP(+) + phosphate in the mitochondrion. N-acetyl-g-glutamyl-phosphate reductase (EC 1.2.1.38, 2.7.2.8), encoded by YALI0B17666g. KEGG R03443. Reaction included due to orthology and bidirectional BLAST with S. cerevisiae gene, added by getModelFromHomology
- acetaldehyde + H2O + NADP(+) -> acetate + 2 H+ + NADPH in the mitochondrion. aldehyde dehydrogenase (acetylaldehyde, NADP) (EC 1.2.1.5), encoded by YALI0C03025g or YALI0D07942g or YALI0E00264g or YALI0F04444g. PMID 15256563. KEGG R00711. Reaction included due to orthology with S. cerevisiae gene, added by getModelFromHomology
- acetate + ATP + coenzyme A -> acetyl-CoA + AMP + diphosphate in the mitochondrion. acetyl-CoA synthetase (EC 6.2.1.1), encoded by YALI0F05962g. KEGG R00235. Reaction included due to bidirectional BLAST with S. cerevisiae gene, added by getModelFromHomology
- 3-methyl-2-oxobutanoate + acetyl-CoA + H2O -> coenzyme A + H+ + 2-isopropylmalate in the mitochondrion. 2-isopropylmalate synthase (EC 2.3.3.13), encoded by YALI0B07447g. PMID 6090272. KEGG R01213. Reaction included due to bidirectional BLAST with S. cerevisiae gene, added by getModelFromHomology
- 2 acetyl-CoA -> acetoacetyl-CoA + coenzyme A in the mitochondrion. acetyl-CoA C-acetyltransferase (EC 2.3.1.9), encoded by YALI0B08536g or YALI0E11099g.
- acetoacetyl-CoA + acetyl-CoA + H2O -> 3-hydroxy-3-methylglutaryl-CoA + coenzyme A + H+ in the mitochondrion. hydroxymethylglutaryl CoA synthase (EC 2.3.3.10), encoded by YALI0F30481g. KEGG R01978. Reaction included due to orthology and bidirectional BLAST with S. cerevisiae gene, added by getModelFromHomology
- acetyl-CoA + ATP + bicarbonate -> ADP + H+ + phosphate + malonyl-CoA in the mitochondrion. acetyl-Coa carboxylase (EC 6.3.4.14, 6.4.1.2), encoded by YALI0C11407g. PMID 14761959. KEGG R00742. Reaction included due to bidirectional BLAST with S. cerevisiae gene, added by getModelFromHomology
- acetyl-CoA + H2O + oxaloacetate -> citrate + coenzyme A + H+ in the mitochondrion. citrate synthase (EC 2.3.3.1), encoded by YALI0E00638g or YALI0E02684g. PMID 9140965. Reaction included due to orthology and bidirectional BLAST with S. cerevisiae gene, added by getModelFromHomology
- citrate <-> cis-aconitate + H2O in the mitochondrion. citrate to cis-aconitate(3-) (EC 4.2.1.3), encoded by YALI0D09361g or YALI0E14949g. PMID 21623372. KEGG R01325.
- cis-aconitate + H2O <-> isocitrate in the mitochondrion. cis-aconitate(3-) to isocitrate (EC 4.2.1.3), encoded by YALI0D09361g or YALI0E14949g. PMID 21623372. KEGG R01900.
- isocitrate + NAD -> 2-oxoglutarate + carbon dioxide + NADH in the mitochondrion. isocitrate dehydrogenase (NAD+) (EC 1.1.1.41), encoded by YALI0D06303g or (YALI0E05137g and YALI0D06303g) or YALI0E05137g. PMID 1644826. KEGG R00709.
- 2-oxoglutarate + H+ + lipoamide -> carbon dioxide + S(8)-succinyldihydrolipoamide in the mitochondrion. oxoglutarate dehydrogenase (lipoamide) (EC 1.2.4.2, 1.8.1.4, 2.3.1.61), encoded by YALI0E16929g and YALI0D20768g and YALI0E33517g. PMID 10224250. Reaction included due to bidirectional BLAST with S. cerevisiae gene, added by getModelFromHomology
- coenzyme A + S(8)-succinyldihydrolipoamide -> dihydrolipoamide + succinyl-CoA in the mitochondrion. oxoglutarate dehydrogenase (dihydrolipoamide S-succinyltransferase) (EC 1.2.4.2, 1.8.1.4, 2.3.1.61), encoded by YALI0E16929g and YALI0D20768g and YALI0E33517g. PMID 2178788. Reaction included due to bidirectional BLAST with S. cerevisiae gene, added by getModelFromHomology
- dihydrolipoamide + NAD -> H+ + lipoamide + NADH in the mitochondrion. glycine-cleavage complex (lipoamide) (EC 1.2.4.2, 1.4.4.2, 1.8.1.4, 2.1.2.10, 2.3.1.61), encoded by YALI0E00242g and YALI0F02849g and YALI0D20768g and YALI0A09856g. KEGG R01698. Reaction included due to orthology and bidirectional BLAST with S. cerevisiae gene, added by getModelFromHomology, manual curated grRules
- H+ + L-glycine + lipoamide -> carbon dioxide + S(8)-aminomethyldihydrolipoamide in the mitochondrion. glycine-cleavage complex (lipoamide) (EC 1.4.4.2, 1.8.1.4, 2.1.2.10), encoded by YALI0E00242g and YALI0F02849g and YALI0D20768g and YALI0A09856g. Reaction included due to orthology and bidirectional BLAST with S. cerevisiae gene, added by getModelFromHomology, manual curated grRules
- S(8)-aminomethyldihydrolipoamide + THF -> 5,10-methylenetetrahydrofolate + ammonium + dihydrolipoamide in the mitochondrion. glycine-cleavage system (lipoamide) (EC 1.4.4.2, 1.8.1.4, 2.1.2.10), encoded by YALI0E00242g and YALI0F02849g and YALI0D20768g and YALI0A09856g. Reaction included due to orthology and bidirectional BLAST with S. cerevisiae gene, added by getModelFromHomology, manual curated grRules
- 3-methyl-2-oxobutanoate + 5,10-methylenetetrahydrofolate + H2O -> 2-dehydropantoate + THF in the mitochondrion. 3-methyl-2-oxobutanoate hydroxymethyltransferase (EC 2.1.2.11), encoded by YALI0B18898g. KEGG R01226. Reaction included due to orthology and bidirectional BLAST with S. cerevisiae gene, added by getModelFromHomology
- L-glycine + NAD + THF -> 5,10-methylenetetrahydrofolate + ammonium + carbon dioxide + NADH in the mitochondrion. glycine cleavage system (EC 1.4.4.2, 1.8.1.4, 2.1.2.10), encoded by YALI0E00242g and YALI0F02849g and YALI0D20768g and YALI0A09856g. Reaction included due to orthology and bidirectional BLAST with S. cerevisiae gene, added by getModelFromHomology, manual curated grRules
- L-serine + THF <-> 5,10-methylenetetrahydrofolate + H2O + L-glycine in the mitochondrion. glycine hydroxymethyltransferase (EC 2.1.2.1), encoded by YALI0D22484g or YALI0E16346g. PMID 22672422, 8852837. KEGG R00945.
- H+ + L-glycine + succinyl-CoA -> 5-aminolevulinate + carbon dioxide + coenzyme A in the mitochondrion. 5-aminolevulinate synthase (EC 2.3.1.37), encoded by YALI0C06083g. KEGG R00830. Reaction included due to orthology and bidirectional BLAST with S. cerevisiae gene, added by getModelFromHomology
- H+ + L-glycine + lipoylprotein -> carbon dioxide + S(8)-aminomethyldihydrolipoylprotein in the mitochondrion. glycine-cleavage complex (lipoylprotein) (EC 1.4.4.2, 1.8.1.4, 2.1.2.10), encoded by YALI0E00242g and YALI0F02849g and YALI0D20768g and YALI0A09856g. KEGG R03425. Reaction included due to orthology and bidirectional BLAST with S. cerevisiae gene, added by getModelFromHomology, manual curated grRules
- S(8)-aminomethyldihydrolipoylprotein + THF -> 5,10-methylenetetrahydrofolate + ammonium + dihydrolipoylprotein in the mitochondrion. glycine-cleavage complex (lipoylprotein) (EC 1.4.4.2, 1.8.1.4, 2.1.2.10), encoded by YALI0E00242g and YALI0F02849g and YALI0D20768g and YALI0A09856g. Reaction included due to orthology and bidirectional BLAST with S. cerevisiae gene, added by getModelFromHomology, manual curated grRules
- dihydrolipoylprotein + NAD -> H+ + lipoylprotein + NADH in the mitochondrion. glycine-cleavage complex (lipoylprotein) (EC 1.4.4.2, 1.8.1.4, 2.1.2.10), encoded by YALI0E00242g and YALI0F02849g and YALI0D20768g and YALI0A09856g. KEGG R03815. Reaction included due to orthology and bidirectional BLAST with S. cerevisiae gene, added by getModelFromHomology, manual curated grRules
- ADP + phosphate + succinyl-CoA -> ATP + coenzyme A + succinate in the mitochondrion. succinate-CoA ligase (ADP-forming) (EC 6.2.1.5), encoded by YALI0D04741g and YALI0E24013g. PMID 9874242. KEGG R00405. Reaction included due to orthology and bidirectional BLAST with S. cerevisiae gene, added by getModelFromHomology
- succinate + ubiquinone-6 <-> fumarate + ubiquinol-6 in the mitochondrion. succinate dehydrogenase (ubiquinone-6) (EC 1.3.5.1), encoded by YALI0A14784g and YALI0D11374g and YALI0E29667g and YALI0D23397g. PMID 9929002. Reaction included due to orthology and bidirectional BLAST with S. cerevisiae gene, added by getModelFromHomology, manual curated grRules
- fumarate + H2O <-> (S)-malate in the mitochondrion. fumarase (EC 4.2.1.2), encoded by YALI0C06776g. PMID 9627400. KEGG R01082. Reaction included due to orthology and bidirectional BLAST with S. cerevisiae gene, added by getModelFromHomology
- (S)-malate + NAD <-> H+ + NADH + oxaloacetate in the mitochondrion. malate dehydrogenase (EC 1.1.1.37), encoded by YALI0D16753g or YALI0E14190g. PMID 9175438. KEGG R00342.
- H2O + oxaloacetate + propionyl-CoA -> 2-methylcitrate + coenzyme A + H+ in the mitochondrion. 2-methylcitrate synthase (EC 2.3.3.1), encoded by YALI0E00638g or YALI0E02684g. PMID 16332871. KEGG R00931.
- 2-oxoglutarate + L-valine <-> 3-methyl-2-oxobutanoate + L-glutamate in the mitochondrion. valine transaminase, mitochondiral (EC 2.6.1.42), encoded by YALI0D01265g. PMID 9748245. KEGG R01214. Reaction included due to orthology and bidirectional BLAST with S. cerevisiae gene, added by getModelFromHomology
- L-glutamate + N(2)-acetyl-L-ornithine -> N-acetyl-L-glutamate + ornithine in the mitochondrion. ornithine transacetylase (EC 2.3.1.1, 2.3.1.35), encoded by YALI0E13057g. Reaction included due to bidirectional BLAST with S. cerevisiae gene, added by getModelFromHomology
- isocitrate + NADP(+) -> 2-oxoglutarate + carbon dioxide + NADPH in the mitochondrion. isocitrate dehydrogenase (EC 1.1.1.42), encoded by YALI0F04095g. PMID 1989987, 8099357. KEGG R00267. Reaction included due to bidirectional BLAST with S. cerevisiae gene, added by getModelFromHomology
- H2O + indol-3-ylacetaldehyde + NADP(+) -> 2 H+ + indole-3-acetate + NADPH in the mitochondrion. aldehyde dehydrogenase (indole-3-acetaldehyde, NADP) (EC 1.2.1.5), encoded by YALI0C03025g or YALI0D07942g or YALI0E00264g or YALI0F04444g. PMID 9675847. Reaction included due to orthology with S. cerevisiae gene, added by getModelFromHomology
- (2R,3S)-3-isopropylmalate <-> 2-isopropylmaleic acid + H2O in the cytoplasm. 3-isopropylmalate dehydratase (EC 4.2.1.33), encoded by YALI0B01364g. PMID 3071717. KEGG R04001. Reaction included due to orthology and bidirectional BLAST with S. cerevisiae gene, added by getModelFromHomology
- (2R,3S)-3-isopropylmalate + NAD -> (2S)-2-isopropyl-3-oxosuccinate + H+ + NADH in the cytoplasm. 3-isopropylmalate dehydrogenase (EC 1.1.1.85), encoded by YALI0C00407g. PMID 6297759. KEGG R04426. Identified by MENECO to produce biomass components
- (2S)-2-isopropyl-3-oxosuccinate + H+ -> 4-methyl-2-oxopentanoate + carbon dioxide in the cytoplasm. 2-oxo-4-methyl-3-carboxypentanoate decarboxylation (EC 2.6.1.42), encoded by YALI0F19910g. KEGG R01652. Reaction included due to orthology and bidirectional BLAST with S. cerevisiae gene, added by getModelFromHomology
- H2O + 4-(phosphonooxy)-L-threonine -> phosphate + 4-hydroxy-L-threonine in the cytoplasm. 4-hydroxy-L-threonine synthase (EC 4.2.3.1), encoded by YALI0F23221g. PMID 8082795. KEGG R05086. Reaction included due to bidirectional BLAST with S. cerevisiae gene, added by getModelFromHomology
- 3-oxooctadecanoyl-CoA + coenzyme A -> acetyl-CoA + palmitoyl-CoA in the peroxisome. acetyl-CoA C-acyltransferase (palmitoyl-CoA) (EC 2.3.1.16), encoded by YALI0E18568g. Reaction included due to orthology and bidirectional BLAST with S. cerevisiae gene, added by getModelFromHomology
- acetyl-CoA + H2O + oxaloacetate -> coenzyme A + H+ + citrate in the peroxisome. citrate synthase, peroxisomal (EC 2.3.3.16), encoded by YALI0E00638g or YALI0E02684g. PMID 10587442. Reaction included due to bidirectional BLAST with S. cerevisiae gene, added by getModelFromHomology
- acetyl-CoA + glyoxylate + H2O -> (S)-malate + coenzyme A + H+ in the peroxisome. malate synthase (EC 2.3.3.9), encoded by YALI0D19140g or YALI0E15708g. PMID 11846793. KEGG R00472.
- (S)-malate + NAD <-> H+ + NADH + oxaloacetate in the peroxisome. malate dehydrogenase, peroxisomal (EC 1.1.1.37), encoded by YALI0D16753g or YALI0E14190g. PMID 9175438. KEGG R00342. Reaction included due to bidirectional BLAST with S. cerevisiae gene, added by getModelFromHomology
- 2-oxoglutarate + L-aspartate <-> L-glutamate + oxaloacetate in the peroxisome. aspartate transaminase (EC 2.6.1.1), encoded by YALI0B02178g or YALI0F29337g. PMID 9288922. KEGG R00355. Reaction included due to bidirectional BLAST with S. cerevisiae gene, added by getModelFromHomology
- 3-(4-hydroxyphenyl)pyruvate + L-glutamate -> 2-oxoglutarate + L-tyrosine in the peroxisome. tyrosine transaminase (EC 2.6.1.1), encoded by YALI0B02178g or YALI0F29337g. KEGG R00734. Reaction included due to bidirectional BLAST with S. cerevisiae gene, added by getModelFromHomology
- 2-oxoglutarate + erythro-4-hydroxy-L-glutamic acid -> 4-hydroxy-2-oxoglutarate + L-glutamate in the peroxisome. L-erythro-4-hydroxyglutamate:2-oxoglutarate aminotransferase (EC 2.6.1.1), encoded by YALI0B02178g or YALI0F29337g. Reaction included due to bidirectional BLAST with S. cerevisiae gene, added by getModelFromHomology
- oxygen + palmitoyl-CoA -> hexadec-2-enoyl-CoA + hydrogen peroxide in the peroxisome. acyl-CoA oxidase (hexadecanoyl-CoA) (EC 1.3.3.6), encoded by YALI0D24750g.
- H2O + palmitoyl-CoA -> coenzyme A + H+ + palmitate in the peroxisome. peroxisomal acyl-CoA thioesterase (EC 3.1.2.2), encoded by YALI0F14729g. PMID 10092594. KEGG R01274. Reaction included due to orthology with S. cerevisiae gene, added by getModelFromHomology
- 3-oxohexacosanoyl-CoA + coenzyme A -> acetyl-CoA + tetracosanoyl-CoA in the peroxisome. acetyl-CoA C-acyltransferase (tetracosanoyl-CoA) (EC 2.3.1.16), encoded by YALI0E18568g. Reaction included due to orthology and bidirectional BLAST with S. cerevisiae gene, added by getModelFromHomology

Subsystem: Biosynthesis of secondary metabolites